# Bacterial chemotaxis - Listeria monocytogenes 10403S (serotype 1/2a)
KEGG pathway lmt02030
Organism: Listeria monocytogenes 10403S (serotype 1/2a) (Prokaryotes > Bacteria > Bacilli > Listeria)
Projected from a reference pathway through KEGG orthologs, so not all of it need apply to this organism.
Class: Cellular Processes > Cell motility

Chemotaxis is the process by which cells sense chemical gradients in their environment and then move towards more favorable conditions. In chemotaxis, events at the receptors control autophosphorylation of the CheA histidine kinase, and the phosphohistidine is the substrate for the response regulator CheY, which catalyzes the transfer of the phosphoryl group to a conserved aspartate. The resulting CheY-P can interact with the switch mechanism in the motor. This interaction causes a change in behavior, such as in direction or speed of rotation of flagella.

Interactions and regulation (reference wiring, genes placed by orthology):
- Key: -> activation, -| inhibition, => induced expression, =| repressed expression, --- binding, -+- dissociation, ..> indirect effect, -/- lost interaction, ... state change.
- LMRG_00380 [cheA] -> LMRG_00379 [cheY]; LMRG_00377 [cheV] (phosphorylation)
- LMRG_00379 [cheY] ..> the complex of LMRG_00381 [fliN]/LMRG_00387 [fliN]/LMRG_00389 [fliN] + LMRG_00388 [fliM] + LMRG_00403 [fliG]
- the complex of LMRG_00381 [fliN]/LMRG_00387 [fliN]/LMRG_00389 [fliN] + LMRG_00388 [fliM] + LMRG_00403 [fliG] ..> the complex of LMRG_00373 [motA] + LMRG_00374 [motB]
- LMRG_00371 [cheR] -> LMRG_00412 [mcp] (methylation, inhibition)
- LMRG_00412 [mcp] -> LMRG_00380 [cheA]
- LMRG_00381 [fliN]/LMRG_00387 [fliN]/LMRG_00389 [fliN] -| LMRG_00379 [cheY] (dephosphorylation)

Genes:
- LMRG_00412: methyl-accepting chemotaxis protein [K03406]
- LMRG_00380: chemotaxis protein cheA [K03407; EC 2.7.13.3]
- LMRG_00379: chemotaxis protein cheY [K03413]
- LMRG_00377: hypothetical protein [K03415]
- LMRG_00371: chemotaxis protein methyltransferase [K00575; EC 2.1.1.80]
- LMRG_00403: flagellar motor switch protein FliG [K02410]
- LMRG_00388: flagellar motor switch protein FliM [K02416]
- LMRG_00381: flagellar motor switch protein FliN/FliY [K02417]
- LMRG_00387: hypothetical protein [K02417]
- LMRG_00389: flagellar motor switch protein FliN/FliY [K02417]
- LMRG_00373: chemotaxis protein MotA [K02556]
- LMRG_00374: chemotaxis protein MotB [K02557]
